Histidine metabolism in an organism or community that the file does not name
Subsystem of SRR9221950.asm1 (Gibbons-Lab/2021_microbiome_course_data), a genome-scale metabolic model of an organism or community that the file does not name. It holds 10 reactions and 5 genes.
The model file names no subsystems; reactions are grouped by the subsystem or pathway that their identifiers have in BiGG, VMH, KEGG or MetaCyc, so a group may be only a fragment of its pathway.

reaction | equation | compartment | EC | gene rule | PMID
HSTPT: Histidinol-phosphate transaminase | L-Glutamate + 3-(Imidazol-4-yl)-2-oxopropyl phosphate → 2-Oxoglutarate + L-Histidinol phosphate | cytosol | 2.6.1.9 | k79_116_15 or k79_16_121 | -
HISTP: Histidinol-phosphatase | H2O + L-Histidinol phosphate → L-Histidinol + Phosphate | cytosol | 3.1.3.15 | k79_143_127 | -
HDH: Histidinol dehydrogenase, cytosol | H2O + L-Histidinol + 2 NAD+ → 3 H+ + L-Histidine + 2 NADH | cytosol | 1.1.1.23 | - | -
HISDr: Histidase r | L-Histidine → Ammonium + Urocanate | cytosol | 4.3.1.3 | - | -
URCN: Urocanase | H2O + Urocanate → 4-Imidazolone-5-propanoate | cytosol | 4.2.1.49 | - | -
PRPPS: Phosphoribosylpyrophosphate synthetase | ATP + Alpha-D-Ribose 5-phosphate ⇌ AMP + H+ + 5-Phospho-alpha-D-ribose 1-diphosphate | cytosol | 2.7.6.1 | k79_46_70 | -
ATPPRT: ATP phosphoribosyltransferase | ATP + 5-Phospho-alpha-D-ribose 1-diphosphate → Diphosphate + 1-(5-Phosphoribosyl)-ATP | cytosol | 2.4.2.17 | - | -
PRATPP: Phosphoribosyl-ATP pyrophosphatase | H2O + 1-(5-Phosphoribosyl)-ATP → H+ + Diphosphate + 1-(5-Phosphoribosyl)-AMP | cytosol | 3.6.1.31 | k79_54_17 | -
PRAMPC: Phosphoribosyl-AMP cyclohydrolase | H2O + 1-(5-Phosphoribosyl)-AMP → 1-(5-Phosphoribosyl)-5-[(5-phosphoribosylamino)methylideneamino]imidazole-4-carboxamide | cytosol | 3.5.4.19 | - | -
PRMICI: 1-(5-phosphoribosyl)-5-[(5-phosphoribosylamino)methylideneamino)imidazole-4-carboxamide isomerase | 1-(5-Phosphoribosyl)-5-[(5-phosphoribosylamino)methylideneamino]imidazole-4-carboxamide ⇌ 5-[(5-phospho-1-deoxyribulos-1-ylamino)methylideneamino]-1-(5-phosphoribosyl)imidazole-4-carboxamide | cytosol | 5.3.1.16 | - | -